2702.464 (emmamglass/bacterialvaginosis_interactions): genome-scale metabolic model of Gardnerella vaginalis
File 2702.464.sbml in the GitHub repository emmamglass/bacterialvaginosis_interactions.

The model has 707 reactions, 755 metabolites and 357 genes. Metabolites by compartment: cytosol 687, extracellular 68.
The model file names no subsystems; reactions are grouped by the subsystem or pathway that their identifiers have in BiGG, VMH, KEGG or MetaCyc, so a group may be only a fragment of its pathway.

Subsystems (reactions, genes):
- Reactions with no subsystem: 95, 37
- Exchange and demand reactions: 69, 0
- Transport: 60, 0
- Purine metabolism: 58, 47
- Fatty acid biosynthesis: 33, 5
- Pyrimidine metabolism: 32, 31
- Glycolysis / Gluconeogenesis: 17, 21
- Phenylalanine, tyrosine and tryptophan biosynthesis: 15, 13
- Cysteine and methionine metabolism: 15, 14
- One carbon pool by folate: 14, 9
- Pentose phosphate pathway: 13, 17
- Arginine and proline metabolism: 13, 10
- Starch and sucrose metabolism: 12, 14
- Alanine, aspartate and glutamate metabolism: 11, 15
- Amino sugar and nucleotide sugar metabolism: 11, 11
- Glycine, serine and threonine metabolism: 11, 11
- Nicotinate and nicotinamide metabolism: 10, 10
- Porphyrin and chlorophyll metabolism: 10, 10
- Pantothenate and CoA biosynthesis: 10, 6
- Phenylalanine metabolism: 9, 9
- Terpenoid backbone biosynthesis: 9, 6
- Peptidoglycan biosynthesis: 8, 7
- Glycerophospholipid metabolism: 7, 6
- Thiamine metabolism: 7, 5
- Sphingolipid metabolism: 6, 4
- Fructose and mannose metabolism: 5, 6
- Tyrosine metabolism: 5, 4
- Glycerolipid metabolism: 5, 7
- Drug metabolism - other enzymes: 5, 4
- Lysine biosynthesis: 4, 8
- Pyruvate metabolism: 4, 4
- Selenocompound metabolism: 4, 10
- Folate biosynthesis: 4, 3
- Riboflavin metabolism: 4, 3
- Propanoate metabolism: 4, 4
- Galactose metabolism: 4, 7
- Vitamin B6 metabolism: 4, 2
- Valine, leucine and isoleucine degradation: 4, 3
- Citrate cycle (TCA cycle): 3, 4
- Streptomycin biosynthesis: 3, 3
- Taurine and hypotaurine metabolism: 3, 2
- Aminobenzoate degradation: 3, 2
- Carbon fixation in photosynthetic organisms: 3, 4
- D-Glutamine and D-glutamate metabolism: 3, 3
- Methane metabolism: 3, 3
- Valine, leucine and isoleucine biosynthesis: 3, 3
- Glyoxylate and dicarboxylate metabolism: 3, 3
- D-Alanine metabolism: 2, 5
- Tryptophan metabolism: 2, 2
- Butanoate metabolism: 2, 2
- Ubiquinone and other terpenoid-quinone biosynthesis: 2, 3
- Biotin metabolism: 2, 2
- Fatty Acid Degradation: 2, 2
- Aminoacyl-tRNA biosynthesis: 2, 5
- Glutathione metabolism: 2, 1
- Pentose and glucuronate interconversions: 2, 2
- Inositol phosphate metabolism: 2, 1
- Chloroalkane and chloroalkene degradation: 2, 1
- Naphthalene degradation: 2, 1
- Cyanoamino acid metabolism: 2, 1
- hypotaurine degradation: 2, 0
- Carotenoid biosynthesis: 2, 0
- pyoverdine I biosynthesis: 2, 0
- superpathway of seleno-compound metabolism: 1, 2
- molybdenum cofactor biosynthesis: 1, 3
- Ascorbate and aldarate metabolism: 1, 4
- Nitrogen metabolism: 1, 3
- Styrene degradation: 1, 1
- Chlorocyclohexane and chlorobenzene degradation: 1, 1
- Histidine metabolism: 1, 1
- Biosynthesis of ansamycins: 1, 2
- Fatty acid elongation: 1, 1
- Steroid hormone biosynthesis: 1, 1
- Glycosphingolipid biosynthesis - ganglio series: 1, 1
- lactose degradation II: 1, 2
- Benzoate degradation: 1, 1
- glycerol degradation V: 1, 1
- Synthesis and degradation of ketone bodies: 1, 1
- Limonene and pinene degradation: 1, 1
- Caprolactam degradation: 1, 1
- Butirosin and neomycin biosynthesis: 1, 1
- N-Glycan biosynthesis: 1, 1
- enterobacterial common antigen biosynthesis: 1, 1
- Sulfur metabolism: 1, 1
- cyanate degradation: 1, 1
- Phenylpropanoid biosynthesis: 1, 1
- superpathway of phospholipid biosynthesis I (bacteria): 1, 0
- poly(ribitol phosphate) wall teichoic acid biosynthesis I (B. subtilis): 1, 0
- cellulose degradation I (cellulosome): 1, 0
- beta-Alanine metabolism: 1, 0
- phosphopantothenate biosynthesis III (archaebacteria): 1, 0
- L-methionine biosynthesis IV (archaea): 1, 0
- assimilatory sulfate reduction II: 1, 0
- L-proline biosynthesis II (from arginine): 1, 0
- hydrogen production I: 1, 0
- nitrogen fixation II (flavodoxin): 1, 0
- 1,3-propanediol biosynthesis (engineered): 1, 0
- nitrite-dependent anaerobic methane oxidation: 1, 0
- iron reduction and absorption: 1, 0
- nitrogen fixation I (ferredoxin): 1, 0

Biomass reaction Biomass Reaction: 0.4 Protein biosynthesis + 0.15 RNA transcription + 0.05 DNA replication + 0.05 Lipid + 0.2 Cell Wall polymer + 0.2 Cofactor Pool + 20 H2O + 20 ATP => Biomass + 20 ADP + 20 Phosphate